Path2Models BMID000000140556: Folate biosynthesis
Organism: Thermus thermophilus (strain HB27 / ATCC BAA-163 / DSM 7039)
20 reactions and 17 genes.
The model assigns no subsystems; reactions are grouped by the KEGG pathway of their KEGG reaction, so a group may be only a fragment of its pathway. Arrows are two-way because the pipeline did not curate directions.

- H(+) + dihydrofolate(2-) + ADP + phosphate <-> ATP + L-glutamate + 7,8-dihydropteroate in the intracellular. 7,8-dihydropteroate:L-glutamate ligase (ADP-forming) (EC 6.3.2.12, 6.3.2.17), encoded by TTC0975 or TTC1640 or MetaCyc_GCAT_985_MONOMER.
- 2-Amino-4-hydroxy-6-hydroxymethyl-7,8-dihydropteridine diphosphate + 4-aminobenzoate <-> diphosphate(3-) + 7,8-dihydropteroate in the intracellular. 2-amino-4-hydroxy-6-hydroxymethyl-7,8-dihydropteridine-diphosphate:4-aminobenzoate 2-amino-4-hydroxydihydropteridine-6-methenyltransferase (EC 2.5.1.15), encoded by TTC1795 or MetaCyc_GCAT_1833_MONOMER.
- H2O + 7,8-dihydropteroate <-> 4-aminobenzoate + 2-amino-6-(hydroxymethyl)-7,8-dihydropteridin-4-ol in the intracellular. 2-amino-4-hydroxy-6-hydroxymethyl-7,8-dihydropteridine:4-aminobenzoate 2-amino-4-hydroxydihydropteridine-6-methenyltransferase (EC 2.5.1.15), encoded by TTC1795.
- H(+) + 2-Amino-4-hydroxy-6-hydroxymethyl-7,8-dihydropteridine diphosphate + AMP <-> ATP + 2-amino-6-(hydroxymethyl)-7,8-dihydropteridin-4-ol in the intracellular. ATP:2-amino-4-hydroxy-6-hydroxymethyl-7,8-dihydropteridine 6'-pyrophosphotransferase (EC 2.7.6.3), encoded by TTC1387 or MetaCyc_GCAT_1405_MONOMER.
- 7,8-dihydroneopterin <-> glycolaldehyde + 2-amino-6-(hydroxymethyl)-7,8-dihydropteridin-4-ol in the intracellular. 2-amino-4-hydroxy-6-(D-erythro-1,2,3-trihydroxypropyl)-7,8-dihydropteridine glycolaldehyde-lyase (EC 4.1.2.25), encoded by TTC1796 or MetaCyc_GCAT_1834_MONOMER.
- H(+) + pyruvate + 4-aminobenzoate <-> 4-amino-4-deoxychorismate(1-) in the intracellular. 4-amino-4-deoxychorismate pyruvate-lyase (EC 4.1.3.38), encoded by MetaCyc_GCAT_1498_MONOMER.
- chorismate(2-) + L-glutamine zwitterion <-> 4-amino-4-deoxychorismate(1-) + L-glutamate in the intracellular. chorismate:L-glutamine aminotransferase (EC 2.6.1.85), encoded by MetaCyc_GCAT_364_MONOMER.
- Tetrahydrofolyl-[Glu](n) + ATP + L-glutamate <-> Tetrahydrofolyl-[Glu](n) + ADP + phosphate in the intracellular. Tetrahydrofolyl-[Glu](n):L-glutamate gamma-ligase (ADP-forming) (EC 6.3.2.17), encoded by TTC0975 or TTC1640.
- ATP + (6S)-5,6,7,8-tetrahydrofolate + L-glutamate <-> a tetrahydrofolate-glutamate + ADP + phosphate in the intracellular. Tetrahydrofolate:L-glutamate gamma-ligase (ADP-forming) (EC 6.3.2.17), encoded by TTC0975 or TTC1640.
- H2O + GTP <-> diphosphate(3-) + cyclic pyranopterin monophosphate hydrate in the intracellular. GTP 8,9-lyase (cyclic pyranopterin monophosphate-forming) (EC 4.1.99.18), encoded by TTC1436 or TTC1988.
- cyclic pyranopterin monophosphate hydrate + 2 a sulfur acceptor <-> Molybdopterin in the intracellular. R09395, encoded by TTC1835 or TTC1947.
- H2O + 7,8-dihydroneopterin 3'-triphosphate(4-) <-> H(+) + diphosphate(3-) + 7,8-dihydroneopterin 3'-phosphate(2-) in the intracellular. R04638 (EC 3.6.1.-, 3.6.1.n4), no gene assigned.
- phosphate + 7,8-dihydroneopterin <-> 7,8-dihydroneopterin 3'-phosphate(2-) + H2O in the intracellular. R04621 (EC 3.6.1.-), no gene assigned.
- H(+) + H2O + 7,8-dihydroneopterin 3'-triphosphate(4-) <-> 2,5-Diamino-6-(5'-triphosphoryl-3',4'-trihydroxy-2'-oxopentyl)- amino-4-oxopyrimidine in the intracellular. 2-Amino-4-hydroxy-6-(erythro-1,2,3-trihydroxypropyl) dihydropteridine triphosphate hydrolase (EC 3.5.4.16), encoded by TTC1517.
- H(+) + triaminopyrimidine triphosphate <-> 2,5-Diamino-6-(5'-triphosphoryl-3',4'-trihydroxy-2'-oxopentyl)- amino-4-oxopyrimidine in the intracellular. 2,5-Diaminopyrimidine nucleoside triphosphate mutase (EC 3.5.4.16), encoded by TTC1517.
- H(+) + H2O + GTP <-> Formamidopyrimidine nucleoside triphosphate in the intracellular. GTP 8,9-hydrolase (EC 3.5.4.16), encoded by TTC1517.
- H2O + Formamidopyrimidine nucleoside triphosphate <-> 2 H(+) + formate + triaminopyrimidine triphosphate in the intracellular. formamidopyrimidine nucleoside triphosphate amidohydrolase (EC 3.5.4.16), encoded by TTC1517.
- 3 H2O + 7,8-dihydroneopterin 3'-triphosphate(4-) <-> 2 H(+) + 3 phosphate + 7,8-dihydroneopterin in the intracellular. 2-Amino-4-hydroxy-6-(erythro-1,2,3-trihydroxypropyl) dihydropteridine triphosphate phosphohydrolase (alkaline optimum) (EC 3.1.3.1), encoded by TT_P0024.
- 3 H(+) + 7-cyano-7-deazaguanine + 2 NADPH <-> 7-ammoniomethyl-7-deazaguanine + 2 NADP(+) in the intracellular. 7-aminomethyl-7-carbaguanine:NADP+ oxidoreductase (EC 1.7.1.13), no gene assigned.
- H(+) + dihydrofolate(2-) + NADPH <-> NADP(+) + (6S)-5,6,7,8-tetrahydrofolate in the intracellular. 5,6,7,8-tetrahydrofolate:NADP+ oxidoreductase (EC 1.5.1.3), no gene assigned.

Genes: TTC0975, TTC1640, MetaCyc_GCAT_985_MONOMER, TTC1795, MetaCyc_GCAT_1833_MONOMER, TTC1387, MetaCyc_GCAT_1405_MONOMER, TTC1796, MetaCyc_GCAT_1834_MONOMER, TTC1517, TT_P0024, TTC1436, TTC1988, TTC1835, TTC1947, MetaCyc_GCAT_1498_MONOMER, MetaCyc_GCAT_364_MONOMER